AGORA2 Campylobacter jejuni subsp jejuni PT14: Vitamin A metabolism
Organism: Campylobacter jejuni subsp jejuni PT14
4 reactions and 5 genes.

1. Retinol Dehydrogenase (All-Trans), EC 1.1.1.1, 1.1.1.105
   NAD+ + All-trans-Retinol ⇌ H+ + NADH + All-trans-Retinal  (cytosol)
   Genes: A911_RS07600 or WP_002890598.1

2. Retinol Isomerase (11-Cis), EC 5.2.1.7
   All-trans-Retinol ⇌ 11-cis-retinol  (cytosol)
   Genes: WP_002855528.1

3. Long-Chain-Alcohol O-Fatty-Acyltransferase, EC 2.3.1.75, 2.3.1.76, 2.3.1.135
   Palmitoyl-CoA (n-C16:0CoA) + 11-cis-retinol ⇌ 11-Cis-Retinyl-Palmitate + CoA  (cytosol)
   Genes: WP_002852305.1 or A911_RS03400

4. Acyl-CoA:retinol O-acyltransferase
   Acyl coenzyme A + All-trans-Retinol ⇌ Retinyl Ester + CoA + H+  (cytosol)
   Genes: A911_RS03400 or WP_002852305.1

Genes: WP_002852305.1, A911_RS03400, A911_RS07600, WP_002890598.1, WP_002855528.1